A KEGG organism pathway
Organism: Mycobacterium tuberculosis CCDC5079 (Prokaryotes > Bacteria > Actinomycetota > Mycobacterium)
Projected from a reference pathway through KEGG orthologs, so not all of it need apply to this organism.

## Reactions
Dolichyl phosphate D-mannose + [Protein]-L-serine => (Man)1 (Ser/Thr)1. Dolichyl phosphate D-mannose + [Protein]-L-serine <=> Dolichyl phosphate + G13027 (R07620, EC 2.4.1.109). Catalysed by dolichyl-phosphate-mannose-protein mannosyltransferase: CCDC5079_0926.

This pathway is Mannose type O-glycan biosynthesis - Mycobacterium tuberculosis CCDC5079.
KEGG pathway mte00515
Class: Metabolism > Glycan biosynthesis and metabolism

Biosynthesis of mammalian O-mannosyl glycans is initiated by the transfer of mannose from mannose-P-Dol to serine or threonine residue, followed by extensions with N-acetylglucosamine (GlcNAc) and galactose (Gal) to generate core M1, M2 and M3 glycans. Core M1 and M2 glycans can then be further attached by fucose residues, sialic acid terminals and sulfatded glucuroinc acid terminals. Core M3 glycan is involved in the synthesis of alpha-dystroglycan, a heavily glycosylated protein found in muscle and brain tissues. Core M3 glycan contains a tandem repeat of ribitol 5-phosphate (Rbo5P) and -alpha3-GlcA-beta3-Xyl- repeating structures. Defects of genes encoding core glycans and modified core M3 glycans are associated with various congenital diseases, such as muscular dystrophies caused by reduced O-mannosylation of alpha-dystroglycan in skeletal muscles.
